One subsystem of AGORA2 Cutibacterium acnes HL050PA2, a genome-scale metabolic model of Cutibacterium acnes HL050PA2, version 2.01: 8 reactions and 13 genes.

1. 2-dehydro-3-deoxy-6-phosphogalactonate aldolase, EC 4.1.2.21
   2-Dehydro-3-deoxy-D-galactonate 6-phosphate <=> Glyceraldehyde 3-phosphate + Pyruvate  (cytosol)
   Genes: WP_002531668.1 or HMPREF9599_RS08480

2. 3-Ketolactose galactohydrolase
   3-Ketolactose + H2O <=> 3-Keto-beta-D-galactose + beta D-glucose  (cytosol)
   Genes: WP_002531811.1 or HMPREF9599_RS06810

3. b-galactosidase, EC 3.2.1.23
   H2O + Lactose => D-Galactose + D-glucose  (cytosol)
   Genes: (WP_002531811.1 or HMPREF9599_RS06810) or (HMPREF9599_RS06810 or WP_002531811.1)

4. Galactokinase, EC 2.7.1.6
   ATP + D-Galactose => ADP + D-galactopyranose 1-phosphate + H+  (cytosol)
   Genes: WP_002531516.1 or HMPREF9599_RS10440 or WP_002514638.1 or HMPREF9599_RS10030

5. UDPglucose-Hexose-1-Phosphate Uridylyltransferase, EC 2.7.7.12
   D-galactopyranose 1-phosphate + UDPglucose <=> D-Glucose 1-phosphate + UDP-D-galactose(2-)  (cytosol)

6. UTP-Glucose-1-Phosphate Uridylyltransferase, EC 2.7.7.9
   D-Glucose 1-phosphate + H+ + UTP <=> Diphosphate + UDPglucose  (cytosol)
   Genes: HMPREF9599_RS07200 or WP_002521242.1

7. UDPglucose 4-Epimerase, EC 5.1.3.2
   UDPglucose <=> UDP-D-galactose(2-)  (cytosol)
   Genes: HMPREF9599_RS09410

8. 1,4-Lactone hydroxyacylhydrolase
   1,4-Lactone + H2O <=> 4-Hydroxyacid + H+  (cytosol)
   Genes: WP_002513276.1 or WP_002532073.1

Subsystem: Galactose metabolism